Model Exported from COBRA Toolbox (emilpaulitz/PCM): Valine, leucine and isoleucine biosynthesis
Organism: an organism or community that the file does not name
38 reactions and 16 genes.

1. L-threonine ammonia-lyase (2-oxobutanoate-forming), EC 4.3.1.19
   L-Threonine + 0.00838573 prot_G00757 -> 2-Oxobutanoate + Ammonia  (chloroplast)
   Genes: ATZin9_3G18890

2. (2R,3S)-3-methylmalate:NAD+ oxidoreductase, EC 1.1.1.85
   Nicotinamide adenine dinucleotide - reduced + 2 H+, proton + 2-Oxobutanoate + CO2, carbon dioxide + 1.34583 prot_Q9SA14 -> D-erythro-3-Methylmalate + Nicotinamide adenine dinucleotide  (chloroplast)
   Genes: At1g31180

3. (2R,3S)-3-methylmalate:NAD+ oxidoreductase (reversible), EC 1.1.1.85
   D-erythro-3-Methylmalate + Nicotinamide adenine dinucleotide + 1.34583 prot_Q9SA14 -> Nicotinamide adenine dinucleotide - reduced + 2 H+, proton + 2-Oxobutanoate + CO2, carbon dioxide  (chloroplast)
   Genes: At1g31180

4. AL synthase, EC 2.2.1.6, 1.2.4.1
   Pyruvate + ThPP, Thiamine pyrophosphate + H+, proton + 0.0345896 prot_G00907 -> 2-(alpha-Hydroxyethyl)thiamine diphosphate + CO2, carbon dioxide  (chloroplast)
   Genes: ATZin9_3G44090

5. (2R,3S)-3-methylmalate:NAD+ oxidoreductase, EC 1.1.1.85
   Nicotinamide adenine dinucleotide - reduced + 2 H+, proton + 2-Oxobutanoate + CO2, carbon dioxide + 1.33122 prot_P93832 -> D-erythro-3-Methylmalate + Nicotinamide adenine dinucleotide  (chloroplast)
   Genes: At1g80560

6. (2R,3S)-3-methylmalate:NAD+ oxidoreductase (reversible), EC 1.1.1.85
   D-erythro-3-Methylmalate + Nicotinamide adenine dinucleotide + 1.33122 prot_P93832 -> Nicotinamide adenine dinucleotide - reduced + 2 H+, proton + 2-Oxobutanoate + CO2, carbon dioxide  (chloroplast)
   Genes: At1g80560

7. (2R,3S)-3-methylmalate:NAD+ oxidoreductase, EC 1.1.1.85
   Nicotinamide adenine dinucleotide - reduced + 2 H+, proton + 2-Oxobutanoate + CO2, carbon dioxide + 1.35549 prot_Q9FMT1 -> D-erythro-3-Methylmalate + Nicotinamide adenine dinucleotide  (chloroplast)
   Genes: At5g14200

8. (2R,3S)-3-methylmalate:NAD+ oxidoreductase (reversible), EC 1.1.1.85
   D-erythro-3-Methylmalate + Nicotinamide adenine dinucleotide + 1.35549 prot_Q9FMT1 -> Nicotinamide adenine dinucleotide - reduced + 2 H+, proton + 2-Oxobutanoate + CO2, carbon dioxide  (chloroplast)
   Genes: At5g14200

9. L-Isoleucine:2-oxoglutarate aminotransferase, EC 2.6.1.42
   alpha-Ketoglutarate, 2-Oxoglutarate + H+, proton + L-Isoleucine + 0.0598643 prot_G00755 -> Glutamate + (S)-3-Methyl-2-oxopentanoic acid  (chloroplast)
   Genes: ATZin9_3G45160

10. L-Leucine:2-oxoglutarate aminotransferase (reversible), EC 2.6.1.42
   Glutamate + 4-Methyl-2-oxopentanoate + 0.148806 prot_G00755 -> alpha-Ketoglutarate, 2-Oxoglutarate + L-Leucine  (chloroplast)
   Genes: ATZin9_3G45160

11. L-Leucine:2-oxoglutarate aminotransferase, EC 2.6.1.42
   alpha-Ketoglutarate, 2-Oxoglutarate + L-Leucine + 0.0860859 prot_G00755 -> Glutamate + 4-Methyl-2-oxopentanoate  (chloroplast)
   Genes: ATZin9_3G45160

12. L-Valine:2-oxoglutarate aminotransferase (reversible), EC 2.6.1.42
   Glutamate + 3-Methyl-2-oxobutanoate + 0.0598643 prot_G00755 -> alpha-Ketoglutarate, 2-Oxoglutarate + L-Valine  (chloroplast)
   Genes: ATZin9_3G45160

13. L-Valine:2-oxoglutarate aminotransferase, EC 2.6.1.42
   alpha-Ketoglutarate, 2-Oxoglutarate + L-Valine + 0.0846861 prot_G00755 -> Glutamate + 3-Methyl-2-oxobutanoate  (chloroplast)
   Genes: ATZin9_3G45160

14. L-Isoleucine:2-oxoglutarate aminotransferase (reversible), EC 2.6.1.42
   Glutamate + (S)-3-Methyl-2-oxopentanoic acid + 0.0598643 prot_G00755 -> alpha-Ketoglutarate, 2-Oxoglutarate + H+, proton + L-Isoleucine  (chloroplast)
   Genes: ATZin9_3G45160

15. 2-Isopropylmalate hydro-lyase, EC 4.2.1.33
   2 H+, proton + alpha-Isopropylmalate + 7.76034e-05 prot_G00512 + 0.000159793 prot_G01032 -> H2O, water + 2-Isopropylmaleate  (chloroplast)
   Genes: ATZin9_2G43210 and ATZin9_4G21050

16. acetyl-CoA:3-methyl-2-oxobutanoate C-acetyltransferase (thioester-hydrolysing, carboxymethyl-forming);, EC 2.3.3.13
   H2O, water + [FA0705] CoA 2:0 [Acetyl coenzyme A] + 3-Methyl-2-oxobutanoate + 0.0353549 prot_G00181 -> H+, proton + alpha-Isopropylmalate + Coenzyme A  (chloroplast)
   Genes: ATZin9_1G27040

17. 3-Isopropylmalate hydro-lyase, EC 4.2.1.33
   2 H+, proton + (2R,3S)-3-Isopropylmalate + 7.76034e-05 prot_G00512 + 0.000159793 prot_G01032 -> H2O, water + 2-Isopropylmaleate  (chloroplast)
   Genes: ATZin9_2G43210 and ATZin9_4G21050

18. acetyl-CoA:3-methyl-2-oxobutanoate C-acetyltransferase (thioester-hydrolysing, carboxymethyl-forming);, EC 2.3.3.13
   H2O, water + [FA0705] CoA 2:0 [Acetyl coenzyme A] + 3-Methyl-2-oxobutanoate + 0.0350068 prot_G00013 -> H+, proton + alpha-Isopropylmalate + Coenzyme A  (chloroplast)
   Genes: ATZin9_1G65900

19. (2R,3S)-3-isopropylmalate:NAD+ oxidoreductase, EC 1.1.1.85
   H+, proton + (2R,3S)-3-Isopropylmalate + Nicotinamide adenine dinucleotide + 1.10641 prot_G00163 -> Nicotinamide adenine dinucleotide - reduced + (2S)-2-Isopropyl-3-oxosuccinate  (chloroplast)
   Genes: ATZin9_1G72140

20. 2-Oxo-4-methyl-3-carboxypentanoate decarboxylation, EC 1.1.1.85
   (2S)-2-Isopropyl-3-oxosuccinate + 1.10641 prot_G00163 -> H+, proton + 4-Methyl-2-oxopentanoate + CO2, carbon dioxide  (chloroplast)
   Genes: ATZin9_1G72140

21. (R)-2,3-Dihydroxy-3-methylbutanoate:NADP+ oxidoreductase (isomerizing) (reversible), EC 1.1.1.86
   Nicotinamide adenine dinucleotide phosphate - reduced + H+, proton + 3-Hydroxy-3-methyl-2-oxobutanoic acid + 3.27932 prot_G00928 -> Nicotinamide adenine dinucleotide phosphate + (R)-2,3-dihydroxy-3-methylbutanoate  (chloroplast)
   Genes: ATZin9_3G53670

22. (R)-2,3-Dihydroxy-3-methylbutanoate:NADP+ oxidoreductase (isomerizing), EC 1.1.1.86
   Nicotinamide adenine dinucleotide phosphate + (R)-2,3-dihydroxy-3-methylbutanoate + 3.27932 prot_G00928 -> Nicotinamide adenine dinucleotide phosphate - reduced + H+, proton + 3-Hydroxy-3-methyl-2-oxobutanoic acid  (chloroplast)
   Genes: ATZin9_3G53670

23. (R)-2,3-Dihydroxy-3-methylpentanoate:NADP+ oxidoreductase (isomerizing) (reversible), EC 1.1.1.86
   Nicotinamide adenine dinucleotide phosphate - reduced + H+, proton + (R)-3-Hydroxy-3-methyl-2-oxopentanoate + 3.27932 prot_G00928 -> Nicotinamide adenine dinucleotide phosphate + (R)-2,3-Dihydroxy-3-methylpentanoate  (chloroplast)
   Genes: ATZin9_3G53670

24. (R)-2,3-Dihydroxy-3-methylpentanoate:NADP+ oxidoreductase (isomerizing), EC 1.1.1.86
   Nicotinamide adenine dinucleotide phosphate + (R)-2,3-Dihydroxy-3-methylpentanoate + 3.27932 prot_G00928 -> Nicotinamide adenine dinucleotide phosphate - reduced + H+, proton + (R)-3-Hydroxy-3-methyl-2-oxopentanoate  (chloroplast)
   Genes: ATZin9_3G53670

25. rxn05109, EC 2.3.3.21
   H2O, water + Pyruvate + [FA0705] CoA 2:0 [Acetyl coenzyme A] + H+, proton + 0.447453 prot_standard -> (R)-2-Methylmalate + Coenzyme A  (chloroplast)
   Note: Evidence and GPR from Uniprot or BRENDA

26. (R)-2-methylmalate hydro-lyase (2-methylmaleate-forming), EC 4.2.1.35
   (R)-2-Methylmalate + 0.447453 prot_standard -> H2O, water + 2-Methylmaleate  (chloroplast)
   Note: Evidence and GPR from Uniprot or BRENDA

27. acetyl-CoA:3-methyl-2-oxobutanoate C-acetyltransferase (thioester-hydrolysing, carboxymethyl-forming);, EC 2.3.3.13
   H2O, water + [FA0705] CoA 2:0 [Acetyl coenzyme A] + 3-Methyl-2-oxobutanoate + 0.0283691 prot_G01519 -> H+, proton + alpha-Isopropylmalate + Coenzyme A  (chloroplast)
   Genes: ATZin9_5G29640

28. pyruvate:2-oxobutanoate acetaldehydetransferase (decarboxylating), EC 2.2.1.6
   Pyruvate + 2 H+, proton + 2-Oxobutanoate + 1.04413 prot_G00907 -> (S)-2-Aceto-2-hydroxybutanoate + CO2, carbon dioxide  (chloroplast)
   Genes: ATZin9_3G44090

29. (S)-2-Aceto-2-hydroxybutanoate:NADP+ oxidoreductase (isomerizing), EC 1.1.1.86
   (S)-2-Aceto-2-hydroxybutanoate + 3.27932 prot_G00928 -> (R)-3-Hydroxy-3-methyl-2-oxopentanoate  (chloroplast)
   Genes: ATZin9_3G53670

30. (S)-2-Aceto-2-hydroxybutanoate:NADP+ oxidoreductase (isomerizing) (reversible), EC 1.1.1.86
   (R)-3-Hydroxy-3-methyl-2-oxopentanoate + 3.27932 prot_G00928 -> (S)-2-Aceto-2-hydroxybutanoate  (chloroplast)
   Genes: ATZin9_3G53670

31. acetyl-CoA:3-methyl-2-oxobutanoate C-acetyltransferase (thioester-hydrolysing, carboxymethyl-forming);, EC 2.3.3.13
   H2O, water + [FA0705] CoA 2:0 [Acetyl coenzyme A] + 3-Methyl-2-oxobutanoate + 0.028379 prot_G01563 -> H+, proton + alpha-Isopropylmalate + Coenzyme A  (chloroplast)
   Genes: ATZin9_5G29650

32. acetyl-CoA:3-methyl-2-oxobutanoate C-acetyltransferase (thioester-hydrolysing, carboxymethyl-forming);, EC 2.3.3.13
   H2O, water + [FA0705] CoA 2:0 [Acetyl coenzyme A] + 3-Methyl-2-oxobutanoate + 0.0284401 prot_G01408 -> H+, proton + alpha-Isopropylmalate + Coenzyme A  (chloroplast)
   Genes: ATZin9_5G29660

33. 2-methylmaleate hydratase;, EC 4.2.1.35
   H2O, water + 2-Methylmaleate + 0.447453 prot_standard -> D-erythro-3-Methylmalate  (chloroplast)
   Note: Evidence and GPR from Uniprot or BRENDA

34. 2-Isopropylmalate hydro-lyase (reversible), EC 4.2.1.33
   H2O, water + 2-Isopropylmaleate + 7.76034e-05 prot_G00512 + 0.000159793 prot_G01032 -> 2 H+, proton + alpha-Isopropylmalate  (chloroplast)
   Genes: ATZin9_2G43210 and ATZin9_4G21050

35. 3-Isopropylmalate hydro-lyase (reversible), EC 4.2.1.33
   H2O, water + 2-Isopropylmaleate + 7.76034e-05 prot_G00512 + 0.000159793 prot_G01032 -> 2 H+, proton + (2R,3S)-3-Isopropylmalate  (chloroplast)
   Genes: ATZin9_2G43210 and ATZin9_4G21050

36. (R)-2,3-Dihydroxy-3-methylbutanoate hydro-lyase (reversible), EC 4.2.1.9
   H2O, water + 3-Methyl-2-oxobutanoate + 0.599089 prot_G00836 -> (R)-2,3-dihydroxy-3-methylbutanoate  (chloroplast)
   Genes: ATZin9_3G33060

37. (R)-2,3-Dihydroxy-3-methylbutanoate hydro-lyase, EC 4.2.1.9
   (R)-2,3-dihydroxy-3-methylbutanoate + 0.599089 prot_G00836 -> H2O, water + 3-Methyl-2-oxobutanoate  (chloroplast)
   Genes: ATZin9_3G33060

38. (R)-2,3-Dihydroxy-3-methylpentanoate hydro-lyase, EC 4.2.1.9
   (R)-2,3-Dihydroxy-3-methylpentanoate + 0.599089 prot_G00836 -> H2O, water + (S)-3-Methyl-2-oxopentanoic acid  (chloroplast)
   Genes: ATZin9_3G33060

Genes: ATZin9_3G44090, At1g31180, At1g80560, At5g14200, ATZin9_3G18890, ATZin9_3G45160, ATZin9_1G27040, ATZin9_1G65900, ATZin9_5G29640, ATZin9_5G29650, ATZin9_5G29660, ATZin9_1G72140, ATZin9_2G43210, ATZin9_4G21050, ATZin9_3G53670, ATZin9_3G33060